One subsystem of SRR9275282.asm1 (Gibbons-Lab/2021_microbiome_course_data), a genome-scale metabolic model of an organism or community that the file does not name: 16 reactions and 18 genes.
The model file names no subsystems; reactions are grouped by the subsystem or pathway that their identifiers have in BiGG, VMH, KEGG or MetaCyc, so a group may be only a fragment of its pathway.

- Butanol + NADP+ => Butanal + H+ + NADPH in the cytosol. Alcohol dehydrogenase (butanol) NADP depnedent (EC 1.1.1.-, 1.1.1.1, 1.1.1.188, 1.1.1.2, 1.1.1.21), encoded by k141_76_69.
- Butanal + H+ + NADH <=> 1-Butanol + NAD+ in the cytosol. Butanol synthase (EC 1.1.1.-), encoded by k141_153_132 or k141_190_8 or k141_76_69 or k141_76_79.
- Butanal + H+ + NADPH => 1-Butanol + NADP+ in the cytosol. Butanol synthase (NADPH) (EC 1.1.1.-, 1.1.1.1, 1.1.1.188, 1.1.1.2, 1.1.1.21), encoded by k141_76_69.
- (R)-3-Hydroxybutanoate + NAD+ <=> Acetoacetate + H+ + NADH in the cytosol. 3-HYDROXYBUTYRATE-DEHYDROGENASE-RXN (EC 1.1.1.30), encoded by k141_107_221 or k141_23_70 or k141_272_18.
- R R 2 3 Butanediol + NAD+ <=> R Acetoin + H+ + NADH in the cytosol. R R  butanediol dehydrogenase (EC 1.1.1.4), encoded by k141_156_12 or k141_23_67.
- R Acetoin + NAD+ => Diacetyl + H+ + NADH in the cytosol. Acetoin dehydrogenase (EC 1.1.1.303), encoded by k141_23_70.
- Diacetyl + NADH + H+ => R Acetoin + NAD+ in the cytosol. ACTD_1, encoded by k141_42_57.
- Diacetyl + NADH + H+ => S-acetoin + NAD+ in the cytosol. SAOR, encoded by k141_42_57.
- Acetaldehyde + Acetyl-CoA + H+ + NADH <=> S-acetoin + CoA + NAD+ in the cytosol. AAAN, encoded by k141_107_224.
- ATP + Butyrate (n-C4:0) <=> ADP + Butanoyl phosphate in the cytosol. Butyrate kinase (EC 2.7.2.7), encoded by k141_103_77.
- Butanoyl-CoA + Phosphate <=> Butanoyl phosphate + CoA in the cytosol. Phosphate butyryltransferase (EC 2.3.1.19), encoded by k141_103_78 or k141_191_61.
- CO2 + H2O <=> H+ + Bicarbonate in the cytosol. HCO3 equilibration reaction (EC 4.2.1.1), encoded by k141_107_254 or k141_138_3 (can also be spontaneous).
- Hydroxymethylglutaryl CoA => Acetoacetate + Acetyl-CoA in the cytosol. HMGL_2, encoded by k141_153_101.
- Crotonoyl-CoA + H+ + NADPH => Butanoyl-CoA + NADP+ in the cytosol. T2ECR, encoded by k141_138_16.
- Butanoyl-CoA + H+ + NADPH => Butanal + CoA + NADP+ in the cytosol. BNOCA, encoded by k141_76_69.
- Butanoyl-CoA + H+ + NADH => Butanal + CoA + NAD+ in the cytosol. Butyryl-coA reductase (NADH) (EC 1.2.1.10, 1.2.1.57, 1.2.1.87), encoded by k141_76_69.

Genes: k141_107_224, k141_23_70, k141_42_57, k141_76_69, k141_107_221, k141_272_18, k141_156_12, k141_23_67, k141_153_132, k141_190_8, k141_76_79, k141_103_77, k141_107_254, k141_138_3, k141_153_101, k141_103_78, k141_191_61, k141_138_16

Subsystem: Butanoate metabolism